Glutathione metabolism in Streptococcus mutans N66
Subsystem of AGORA2 Streptococcus mutans N66, a genome-scale metabolic model of Streptococcus mutans N66, version 2.01. It holds 5 reactions and 8 genes.

1. Alanyl Aminopeptidase (Cys-Gly) (AMPTASECG), EC 3.4.11.1, 3.4.11.2, 3.4.11.23, 3.4.13.-, 3.4.13.18
   L-cysteinylglycine + H2O => L-cysteine + Glycine  (cytosol)
   Genes: (SMU76_RS05555 or WP_002290026.1) or SMU76_RS00985 or SMU76_RS05835

2. Gamma-Glutamylcysteine Synthetase (GLUCYS), EC 6.3.2.2
   ATP + L-cysteine + L-glutamate => ADP + gamma-L-Glutamyl-L-cysteine + H+ + phosphate  (cytosol)
   Genes: SMU76_RS04880

3. Glutathione Synthetase (GTHS), EC 6.3.2.3
   ATP + gamma-L-Glutamyl-L-cysteine + Glycine => ADP + Reduced glutathione + H+ + phosphate  (cytosol)
   Genes: SMU76_RS04880

4. glutathione disulfide reductase (GTHRD), EC 1.8.1.7
   2 Reduced glutathione + NADP+ <=> Oxidized glutathione + H+ + NADPH  (cytosol)
   Genes: SMU76_RS07090 or WP_002263597.1

5. trypanothione:hydroperoxide oxidoreductase (TPTHOR)
   N1,N8-Bis(glutathionyl)spermidine + Hydroperoxide <=> H2O + ROH + Trypanothione disulfide  (cytosol)
   Genes: ahpC [WP_002263620.1]

Genes: SMU76_RS05555, WP_002290026.1, SMU76_RS00985, SMU76_RS05835, SMU76_RS04880, SMU76_RS07090, WP_002263597.1, ahpC